# Biosynthesis of secondary metabolites - Peromyscus maniculatus bairdii (prairie deer mouse) (part 2 of 2)
KEGG pathway pmav01110
Organism: Peromyscus maniculatus bairdii (prairie deer mouse) (Eukaryotes > Animals > Mammals > Rodents)
The steps and any description are KEGG's general ones. This genome's genes are matched to them by orthology.
Only part of this genome's gene assignments is listed here.

Further reactions:
* Links Triacylglycerol and 1,2-Diacyl-sn-glycerol. Triacylglycerol + H2O <=> 1,2-Diacyl-sn-glycerol + Fatty acid (R02250, EC 3.1.1.3). Catalysed by bile salt-stimulated lipase: Cel (102924966); patatin-like phospholipase domain-containing protein 3: Pnpla3 (102924860); pancreatic lipase-related protein 1: Pnliprp1 (102909280); pancreatic lipase-related protein 2: 102917942; patatin-like phospholipase domain-containing protein 2: Pnpla2 (102912967); endothelial lipase: Lipg (102912732).
* 1,2-Diacyl-sn-glycerol <=> Phosphatidate. Phosphatidate + H2O <=> 1,2-Diacyl-sn-glycerol + Orthophosphate (R02239, EC 3.1.3.4). Catalysed by phospholipid phosphatase: Plpp3 (102917352), Plpp1 (102918288), Plpp2 (102918363); phosphatidate phosphatase LPIN: Lpin2 (102903465), Lpin3 (102912072), Lpin1 (102923486); diacylglycerol diphosphate phosphatase / phosphatidate phosphatase: Plpp4 (102918457), Plpp5 (102924556).
* Phosphatidylserine <=> Phosphatidylethanolamine. Phosphatidylserine <=> Phosphatidylethanolamine + CO2 (R02055, EC 4.1.1.65). Catalysed by phosphatidylserine decarboxylase: Pisd (102903563).
* Phosphatidylethanolamine <=> Phosphatidate. Phosphatidylethanolamine + H2O <=> Ethanolamine + Phosphatidate (R02051, EC 3.1.4.4). Catalysed by phospholipase D1/2: Pld2 (102911773), Pld1 (102927766).
* Phosphatidylcholine <=> Phosphatidate. Phosphatidylcholine + H2O <=> Phosphatidate + Choline (R01310, EC 3.1.4.4). Catalysed by phospholipase D1/2: Pld2, Pld1.
* Phosphatidate <=> 1-Acyl-sn-glycerol 3-phosphate. Phosphatidate + CoA <=> 1-Acyl-sn-glycerol 3-phosphate + Acyl-CoA (R02241, EC 2.3.1.51). Catalysed by lysophosphatidate acyltransferase: Agpat1 (102907406), Agpat2 (102910032); lysocardiolipin and lysophospholipid acyltransferase: Lclat1 (102916441); lysophospholipid acyltransferase 1/2: Mboat1 (102914694), Mboat2 (102921956); lysophosphatidic acid acyltransferase / lysophosphatidylinositol acyltransferase: Agpat4 (102907324), Agpat3 (102920656); lysophosphatidiate acyltransferase: Agpat5 (102928023).
* 1,2-Diacyl-sn-glycerol <=> Phosphatidate. ATP + 1,2-Diacyl-sn-glycerol <=> ADP + Phosphatidate (R02240, EC 2.7.1.107). Catalysed by diacylglycerol kinase (ATP): Dgkh (102904789), Dgkk (102904830), Dgka (102905078), Dgkd (102905807), Dgkq (102906019), Dgke (102908288), Dgkg (102913101), Dgkb (102915903), Dgki (102917415), Dgkz (102917466).
* Links Triacylglycerol and 1,2-Diacyl-sn-glycerol. Triacylglycerol + CoA <=> 1,2-Diacyl-sn-glycerol + Acyl-CoA (R02251, EC 2.3.1.20). Catalysed by diacylglycerol O-acyltransferase 1: Dgat1 (102918718); diacylglycerol O-acyltransferase 2: Dgat2 (102903926); 2-acylglycerol O-acyltransferase 3: Mogat3 (102924490).
* Phosphatidylcholine <=> (9Z,12Z,15Z)-Octadecatrienoic acid. Phosphatidylcholine + H2O <=> 1-Acyl-sn-glycero-3-phosphocholine + (9Z,12Z,15Z)-Octadecatrienoic acid (R07859, EC 3.1.1.4). Catalysed by secretory phospholipase A2: Pla2g2c (102907132), Pla2g2f (102907438), Pla2g5 (102908037), 102908132, Pla2g2a (102908346), Pla2g2e (102908664), Pla2g12a (102909227), Pla2g1b (102912001), Pla2g12b (102916608), Pla2g3 (102918330), 102919711, Pla2g2d (143266729), 143270483, 143270486, 143270490, 143270491, 143270634; phospholipase B1, membrane-associated: Plb1 (102913944); cytosolic phospholipase A2: Pla2g4e (102908185), Pla2g4a (102923628), Pla2g4d (102927965), Pla2g4b (102928547), Pla2g4f (102928692); calcium-independent phospholipase A2: Pla2g6 (102920317).
* Phosphatidylethanolamine <=> 1,2-Diacyl-sn-glycerol. Phosphatidylethanolamine + H2O <=> 1,2-Diacyl-sn-glycerol + Ethanolamine phosphate (R02052, EC 3.1.4.62). Catalysed by sphingomyelin synthase / ceramide phosphoethanolamine synthase / phosphatidylethanolamine phospholipase C: Sgms2 (102905091), Sgms1 (102920797); ceramide phosphoethanolamine synthase / phosphatidylethanolamine phospholipase C: Samd8 (102924251).
* Phosphatidylethanolamine <=> Phosphatidyl-N-methylethanolamine. S-Adenosyl-L-methionine + Phosphatidylethanolamine <=> S-Adenosyl-L-homocysteine + Phosphatidyl-N-methylethanolamine (R02056, EC 2.1.1.17). Catalysed by phosphatidylethanolamine/phosphatidyl-N-methylethanolamine N-methyltransferase: Pemt (102918335).
* Phosphatidyl-N-methylethanolamine <=> Phosphatidyl-N-dimethylethanolamine. S-Adenosyl-L-methionine + Phosphatidyl-N-methylethanolamine <=> S-Adenosyl-L-homocysteine + Phosphatidyl-N-dimethylethanolamine (R03424, EC 2.1.1.71). Catalysed by phosphatidylethanolamine/phosphatidyl-N-methylethanolamine N-methyltransferase: Pemt.
* Phosphatidyl-N-dimethylethanolamine <=> Phosphatidylcholine. S-Adenosyl-L-methionine + Phosphatidyl-N-dimethylethanolamine <=> S-Adenosyl-L-homocysteine + Phosphatidylcholine (R01320, EC 2.1.1.71). Catalysed by phosphatidylethanolamine/phosphatidyl-N-methylethanolamine N-methyltransferase: Pemt.
* Phosphatidylethanolamine <=> 1,2-Diacyl-sn-glycerol. CDP-ethanolamine + 1,2-Diacyl-sn-glycerol <=> CMP + Phosphatidylethanolamine (R02057, EC 2.7.8.1). Catalysed by ethanolaminephosphotransferase: Selenoi (102913776); choline/ethanolamine phosphotransferase: Cept1 (102919764).
* Phosphatidylserine <=> Phosphatidylethanolamine. Phosphatidylethanolamine + L-Serine <=> Phosphatidylserine + Ethanolamine (R07376, EC 2.7.8.29). Catalysed by phosphatidylserine synthase 2: Ptdss2 (102904331).
* ADP <=> ATP. ATP + NDP <=> ADP + Nucleoside triphosphate (R00331, EC 2.7.4.6). Catalysed by nucleoside-diphosphate kinase: Nme6 (102903440), Nme7 (102909777), Nme3 (102922939), Nme4 (102925995), 102928554.
* L-Ornithine <=> L-Glutamate 5-semialdehyde. L-Ornithine + 2-Oxoglutarate <=> L-Glutamate 5-semialdehyde + L-Glutamate (R00667, EC 2.6.1.13). Catalysed by ornithine--oxo-acid transaminase: Oat (102908540).
* L-Glutamate 5-semialdehyde <=> L-Glutamyl 5-phosphate. L-Glutamate 5-semialdehyde + Orthophosphate + NADP+ <=> L-Glutamyl 5-phosphate + NADPH + H+ (R03313, EC 1.2.1.41). Catalysed by delta-1-pyrroline-5-carboxylate synthetase: Aldh18a1.
* L-Ornithine <=> Putrescine. L-Ornithine <=> Putrescine + CO2 (R00670, EC 4.1.1.17). Catalysed by ornithine decarboxylase: 102924211.
* N-Methylputrescine <=> 1-Methylpyrrolinium. N-Methylputrescine + Oxygen + H+ <=> 1-Methylpyrrolinium + Hydrogen peroxide + Ammonia (R04027, EC 1.4.3.21). Catalysed by primary-amine oxidase: Aoc2, Aoc3.
* sn-Glycerol 3-phosphate <=> Glycerone phosphate. sn-Glycerol 3-phosphate + NAD+ <=> Glycerone phosphate + NADH + H+ (R00842, EC 1.1.1.8). Catalysed by glycerol-3-phosphate dehydrogenase (NAD+): Gpd1l (102921794), Gpd1 (121826781).
* sn-Glycerol 3-phosphate <=> Glycerone phosphate. sn-Glycerol 3-phosphate + FAD <=> Glycerone phosphate + FADH2 (R00848, EC 1.1.5.3). Catalysed by glycerol-3-phosphate dehydrogenase: Gpd2 (102924185).
* sn-Glycerol 3-phosphate <=> 1-Acyl-sn-glycerol 3-phosphate. sn-Glycerol 3-phosphate + Acyl-CoA <=> 1-Acyl-sn-glycerol 3-phosphate + CoA (R00851, EC 2.3.1.15). Catalysed by glycerol-3-phosphate O-acyltransferase 1/2: Gpat2 (102911118), Gpam (102923617).
* 3-Methoxy-4-hydroxy-5-polyprenylbenzoate <=> 2-Polyprenyl-6-methoxyphenol. 3-Methoxy-4-hydroxy-5-polyprenylbenzoate <=> 2-Polyprenyl-6-methoxyphenol + CO2 (R08772, EC 4.1.1.130). Catalysed by 4-hydroxy-3-methoxy-5-polyprenylbenzoate decarboxylase: Coq4 (102905287).
* 2-Polyprenyl-6-methoxy-1,4-benzoquinone <=> 2-Polyprenyl-3-methyl-6-methoxy-1,4-benzoquinone. 2-Polyprenyl-6-methoxy-1,4-benzoquinone + S-Adenosyl-L-methionine <=> 2-Polyprenyl-3-methyl-6-methoxy-1,4-benzoquinone + S-Adenosyl-L-homocysteine (R08774). Catalysed by 2-methoxy-6-polyprenyl-1,4-benzoquinol methylase: Coq5.
* 2-Polyprenyl-3-methyl-6-methoxy-1,4-benzoquinone <=> 2-Polyprenyl-3-methyl-5-hydroxy-6-methoxy-1,4-benzoquinone. 2-Polyprenyl-3-methyl-6-methoxy-1,4-benzoquinone + NADH + Oxygen <=> 2-Polyprenyl-3-methyl-5-hydroxy-6-methoxy-1,4-benzoquinone + NAD+ + H2O (R13408, EC 1.14.13.253). Catalysed by 3-demethoxyubiquinone 3-hydroxylase (NADH): Coq7 (102914868).
* D-Fructose 6-phosphate <=> D-Fructose 1,6-bisphosphate. ATP + D-Fructose 6-phosphate <=> ADP + D-Fructose 1,6-bisphosphate (R00756, EC 2.7.1.11). Catalysed by 6-phosphofructokinase 1: Pfkm (102906169), Pfkl (102917057), Pfkp (102917266).
* D-Fructose 1,6-bisphosphate <=> Glycerone phosphate + D-Glyceraldehyde 3-phosphate (R01068, EC 4.1.2.13). Catalysed by fructose-bisphosphate aldolase, class I: Aldoc (102904425), Aldob (102912635), Aldoa (102922670).
* D-Glyceraldehyde 3-phosphate <=> Glycerone phosphate (R01015, EC 5.3.1.1). Catalysed by triosephosphate isomerase (TIM): Tpi1 (102924584).
* D-Glyceraldehyde 3-phosphate <=> 3-Phospho-D-glyceroyl phosphate. D-Glyceraldehyde 3-phosphate + Orthophosphate + NAD+ <=> 3-Phospho-D-glyceroyl phosphate + NADH + H+ (R01061, EC 1.2.1.12). Catalysed by glyceraldehyde 3-phosphate dehydrogenase (phosphorylating): 102904208, Gapdh (102905215); glyceraldehyde-3-phosphate dehydrogenase (phosphorylating), spermatogenic: Gapdhs (102925083).
* D-Glyceraldehyde 3-phosphate + D-Fructose 6-phosphate <=> D-Erythrose 4-phosphate + D-Xylulose 5-phosphate. D-Fructose 6-phosphate + D-Glyceraldehyde 3-phosphate <=> D-Erythrose 4-phosphate + D-Xylulose 5-phosphate (R01067, EC 2.2.1.1). Catalysed by transketolase: Tktl2 (102903633), Tktl1 (102911043), Tkt (102928138).
* D-Glyceraldehyde 3-phosphate + Sedoheptulose 7-phosphate <=> D-Xylulose 5-phosphate + D-Ribose 5-phosphate. Sedoheptulose 7-phosphate + D-Glyceraldehyde 3-phosphate <=> D-Ribose 5-phosphate + D-Xylulose 5-phosphate (R01641, EC 2.2.1.1). Catalysed by transketolase: Tktl2, Tktl1, Tkt.
* D-Ribose 5-phosphate <=> 5-Phospho-alpha-D-ribose 1-diphosphate. ATP + D-Ribose 5-phosphate <=> AMP + 5-Phospho-alpha-D-ribose 1-diphosphate (R01049, EC 2.7.6.1). Catalysed by ribose-phosphate pyrophosphokinase: Prps2 (102908933), Prps1 (102914883), Prps1l1 (107402079).
* D-Ribose 5-phosphate <=> D-Ribulose 5-phosphate (R01056, EC 5.3.1.6). Catalysed by ribose 5-phosphate isomerase A: Rpia (102904326).
* D-Glyceraldehyde 3-phosphate + Sedoheptulose 7-phosphate <=> D-Erythrose 4-phosphate + D-Fructose 6-phosphate. Sedoheptulose 7-phosphate + D-Glyceraldehyde 3-phosphate <=> D-Erythrose 4-phosphate + D-Fructose 6-phosphate (R08575, EC 2.2.1.2). Catalysed by transaldolase: Taldo1 (102910438).
* D-Fructose 6-phosphate <=> D-Fructose 1,6-bisphosphate. D-Fructose 1,6-bisphosphate + H2O <=> D-Fructose 6-phosphate + Orthophosphate (R00762, EC 3.1.3.11). Catalysed by fructose-1,6-bisphosphatase I: 102925697, Fbp1 (102926013).
* L-2-Aminoadipate <=> 2-Oxoadipate. L-2-Aminoadipate + 2-Oxoglutarate <=> 2-Oxoadipate + L-Glutamate (R01939, EC 2.6.1.39). Catalysed by kynurenine/2-aminoadipate aminotransferase: Aadat (102924174).
* 2-Oxoadipate <=> Glutaryl-CoA. 2-Oxoadipate + CoA + NAD+ <=> Glutaryl-CoA + CO2 + NADH + H+ (R01933, EC 1.2.1.-). Catalysed by dihydrolipoyl dehydrogenase: Dld; 2-oxoglutarate dehydrogenase E2 component (dihydrolipoamide succinyltransferase): Dlst; 2-oxoadipate dehydrogenase E1 component: Dhtkd1 (102922840).
* Glutaryl-CoA <=> Crotonoyl-CoA. Glutaryl-CoA + Electron-transferring flavoprotein <=> Crotonoyl-CoA + Reduced electron-transferring flavoprotein + CO2 (R02488, EC 1.3.8.6). Catalysed by glutaryl-CoA dehydrogenase: Gcdh (102903391).
* L-2-Aminoadipate 6-semialdehyde <=> N6-(L-1,3-Dicarboxypropyl)-L-lysine. N6-(L-1,3-Dicarboxypropyl)-L-lysine + NAD+ + H2O <=> L-Glutamate + L-2-Aminoadipate 6-semialdehyde + NADH + H+ (R02313, EC 1.5.1.9). Catalysed by alpha-aminoadipic semialdehyde synthase: Aass (102911734).
* N6-(L-1,3-Dicarboxypropyl)-L-lysine <=> L-Lysine. N6-(L-1,3-Dicarboxypropyl)-L-lysine + NADP+ + H2O <=> L-Lysine + 2-Oxoglutarate + NADPH + H+ (R00716, EC 1.5.1.8). Catalysed by alpha-aminoadipic semialdehyde synthase: Aass.
* L-2-Aminoadipate <=> L-2-Aminoadipate 6-semialdehyde. L-2-Aminoadipate 6-semialdehyde + NAD+ + H2O <=> L-2-Aminoadipate + NADH + H+ (R03102, EC 1.2.1.31). Catalysed by aldehyde dehydrogenase family 7 member A1: Aldh7a1.
* L-2-Aminoadipate <=> L-2-Aminoadipate 6-semialdehyde. L-2-Aminoadipate 6-semialdehyde + NADP+ + H2O <=> L-2-Aminoadipate + NADPH + H+ (R03103, EC 1.2.1.31). Catalysed by aldehyde dehydrogenase family 7 member A1: Aldh7a1.
* Cephalosporin C <=> (7R)-7-(5-Carboxy-5-oxopentanoyl)aminocephalosporinate. Cephalosporin C + H2O + Oxygen <=> (7R)-7-(5-Carboxy-5-oxopentanoyl)aminocephalosporinate + Ammonia + Hydrogen peroxide (R07400, EC 1.4.3.3). Catalysed by D-amino-acid oxidase: Dao (102910420).
* S-Adenosyl-L-methionine <=> S-Adenosylmethioninamine. S-Adenosyl-L-methionine + H+ <=> S-Adenosylmethioninamine + CO2 (R00178, EC 4.1.1.50). Catalysed by S-adenosylmethionine decarboxylase: 102909296.
* L-Arginine <=> Urea + L-Ornithine. L-Arginine + H2O <=> L-Ornithine + Urea (R00551, EC 3.5.3.1). Catalysed by arginase: Arg1 (102909833), Arg2 (102913464).
* L-Arginine <=> L-Citrulline. 2 L-Arginine + 4 Oxygen + 3 NADPH + 3 H+ <=> 2 Nitric oxide + 2 L-Citrulline + 3 NADP+ + 4 H2O (R00557, EC 1.14.13.39). Catalysed by nitric-oxide synthase, brain: Nos1 (102908502); nitric-oxide synthase, inducible: Nos2 (102910441); nitric-oxide synthase, endothelial: Nos3 (102924928).
* L-Arginine <=> Agmatine. L-Arginine <=> Agmatine + CO2 (R00566, EC 4.1.1.19). Catalysed by arginine decarboxylase: Azin2 (102904832).
* Propanoyl-CoA <=> (S)-Methylmalonyl-CoA. ATP + Propanoyl-CoA + HCO3- <=> ADP + Orthophosphate + (S)-Methylmalonyl-CoA (R01859, EC 6.4.1.3). Catalysed by propionyl-CoA carboxylase alpha subunit: Pcca (102907027); propionyl-CoA carboxylase beta subunit: Pccb (102917404).
* Isocitrate <=> 2-Oxoglutarate. Isocitrate + NAD+ <=> 2-Oxoglutarate + CO2 + NADH + H+ (R00709, EC 1.1.1.41). Catalysed by isocitrate dehydrogenase (NAD+): Idh3g (102903655), 102915808, Idh3a (102924695), Idh3b (102927037).
* Isocitrate <=> Oxalosuccinate. Isocitrate + NADP+ <=> Oxalosuccinate + NADPH + H+ (R01899, EC 1.1.1.42). Catalysed by isocitrate dehydrogenase: Idh1 (102904317), Idh2 (102916756).
* Oxalosuccinate <=> 2-Oxoglutarate. Oxalosuccinate <=> 2-Oxoglutarate + CO2 (R00268, EC 1.1.1.42). Catalysed by isocitrate dehydrogenase: Idh1, Idh2.
* (S)-Malate <=> Fumarate. (S)-Malate <=> Fumarate + H2O (R01082, EC 4.2.1.2). Catalysed by fumarate hydratase, class II: Fh (102909982).
* D-Glucose 1-phosphate <=> alpha-D-Glucose 6-phosphate (R00959, EC 5.4.2.2). Catalysed by phosphoglucomutase: Pgm1 (102908939); phosphoglucomutase / phosphopentomutase: Pgm2 (102904314).
* alpha-D-Glucose 6-phosphate <=> beta-D-Glucose 6-phosphate (R02739, EC 5.3.1.9). Catalysed by glucose-6-phosphate isomerase: Gpi (102917161).
* beta-D-Glucose 6-phosphate <=> D-Glucono-1,5-lactone 6-phosphate. beta-D-Glucose 6-phosphate + NADP+ <=> D-Glucono-1,5-lactone 6-phosphate + NADPH + H+ (R02736, EC 1.1.1.363, 1.1.1.49). Catalysed by glucose-6-phosphate 1-dehydrogenase: G6pd (102918733); hexose-6-phosphate dehydrogenase: H6pd (102927194).
* D-Glucono-1,5-lactone 6-phosphate <=> 6-Phospho-D-gluconate. D-Glucono-1,5-lactone 6-phosphate + H2O <=> 6-Phospho-D-gluconate (R02035, EC 3.1.1.31). Catalysed by 6-phosphogluconolactonase: Pgls (102918196); hexose-6-phosphate dehydrogenase: H6pd.
* 6-Phospho-D-gluconate <=> D-Ribulose 5-phosphate. 6-Phospho-D-gluconate + NADP+ <=> D-Ribulose 5-phosphate + CO2 + NADPH + H+ (R01528, EC 1.1.1.44). Catalysed by 6-phosphogluconate dehydrogenase: Pgd (102903883).
* 6-Phospho-D-gluconate <=> D-Ribulose 5-phosphate. 6-Phospho-D-gluconate + NAD+ <=> D-Ribulose 5-phosphate + CO2 + NADH + H+ (R10221, EC 1.1.1.343). Catalysed by 6-phosphogluconate dehydrogenase: Pgd.
* beta-D-Glucose 6-phosphate <=> D-Glucono-1,5-lactone 6-phosphate. beta-D-Glucose 6-phosphate + NAD+ <=> D-Glucono-1,5-lactone 6-phosphate + NADH + H+ (R10907, EC 1.1.1.363). Catalysed by glucose-6-phosphate 1-dehydrogenase: G6pd.
* alpha-D-Glucose 6-phosphate <=> beta-D-Fructose 6-phosphate (R02740, EC 5.3.1.9). Catalysed by glucose-6-phosphate isomerase: Gpi.
* alpha-D-Glucose 6-phosphate <=> D-Fructose 6-phosphate (R13199, EC 5.3.1.9). Catalysed by glucose-6-phosphate isomerase: Gpi.
* D-Glucose 1-phosphate <=> D-Glucose 6-phosphate (R08639, EC 5.4.2.2). Catalysed by phosphoglucomutase: Pgm1.
* D-Glucose 6-phosphate <=> D-Glucose. ATP + D-Glucose <=> ADP + D-Glucose 6-phosphate (R00299, EC 2.7.1.1, 2.7.1.2). Catalysed by hexokinase: Hk2 (102903083), Hk3 (102912748), Hk1 (102925020), Hkdc1 (102925749); glucokinase: Gck (102926975).
* D-Glucono-1,5-lactone <=> D-Gluconic acid. D-Glucono-1,5-lactone + H2O <=> D-Gluconic acid (R01519, EC 3.1.1.17). Catalysed by gluconolactonase: Rgn (102903353).
* D-Gluconic acid <=> 6-Phospho-D-gluconate. ATP + D-Gluconic acid <=> ADP + 6-Phospho-D-gluconate (R01737, EC 2.7.1.12). Catalysed by gluconokinase: Idnk (102921422).
* D-Glucose 6-phosphate <=> D-Glucose. D-Glucose 6-phosphate + H2O <=> D-Glucose + Orthophosphate (R00303, EC 3.1.3.9). Catalysed by glucose-6-phosphatase: G6pc1 (102911647), G6pc2 (102920278), G6pc3 (102928061).
* D-Glucose 6-phosphate <=> D-Fructose 6-phosphate (R00771, EC 5.3.1.9). Catalysed by glucose-6-phosphate isomerase: Gpi.
* D-Glucose 6-phosphate <=> 1D-myo-Inositol 3-phosphate (R07324, EC 5.5.1.4). Catalysed by myo-inositol-1-phosphate synthase: Isyna1 (102911126).
* 1D-myo-Inositol 3-phosphate <=> myo-Inositol. 1D-myo-Inositol 3-phosphate + H2O <=> myo-Inositol + Orthophosphate (R01187, EC 3.1.3.25). Catalysed by myo-inositol-1(or 4)-monophosphatase: Impa2 (102906962), Impa1 (102909277).
* Starch <=> D-Glucose 1-phosphate. Starch + Orthophosphate <=> Amylose + D-Glucose 1-phosphate (R02111, EC 2.4.1.1). Catalysed by glycogen phosphorylase: Pygm (102903110), Pygb (102907245), Pygl (102908891); glycogen debranching enzyme: Agl (102918558).
* Starch <=> Maltose + Dextrin. Starch <=> Dextrin + Maltose (R02112, EC 3.2.1.1). Catalysed by alpha-amylase: 102904345, 102915875.
* Maltodextrin <=> Maltose. Maltodextrin + H2O <=> Maltose (R11262, EC 3.2.1.1). Catalysed by alpha-amylase: 102904345, 102915875.
* alpha,alpha-Trehalose <=> D-Glucose. alpha,alpha-Trehalose + H2O <=> 2 D-Glucose (R00010, EC 3.2.1.28). Catalysed by alpha,alpha-trehalase: Treh (102912196).
* Succinate <=> Succinyl-CoA. GTP + Succinate + CoA <=> GDP + Orthophosphate + Succinyl-CoA (R00432, EC 6.2.1.4). Catalysed by succinyl-CoA synthetase alpha subunit: Suclg1 (102908895); succinyl-CoA synthetase beta subunit: Suclg2 (102906662), Sucla2 (102924492).
* Succinate <=> Succinyl-CoA. ITP + Succinate + CoA <=> IDP + Orthophosphate + Succinyl-CoA (R00727, EC 6.2.1.4). Catalysed by succinyl-CoA synthetase alpha subunit: Suclg1; succinyl-CoA synthetase beta subunit: Suclg2, Sucla2.
* Succinate <=> Fumarate. Quinone + Succinate <=> Hydroquinone + Fumarate (R02164, EC 1.3.5.1). Catalysed by succinate dehydrogenase (ubiquinone) flavoprotein subunit: Sdha (102908590); succinate dehydrogenase (ubiquinone) iron-sulfur subunit: Sdhb (102915646); succinate dehydrogenase (ubiquinone) cytochrome b560 subunit: Sdhc (102922199); succinate dehydrogenase (ubiquinone) membrane anchor subunit: Sdhd (102909133).
* L-Threonine <=> Glycine. L-Threonine <=> Glycine + Acetaldehyde (R00751, EC 4.1.2.48). Catalysed by threonine aldolase: 102905936.
* L-Threonine <=> 2-Oxobutanoate. L-Threonine <=> 2-Oxobutanoate + Ammonia (R00996, EC 4.3.1.19). Catalysed by L-serine/L-threonine ammonia-lyase: Sds, Sdsl.
* Fe-coproporphyrin III <=> Coproporphyrin III. Fe-coproporphyrin III + 2 H+ <=> Coproporphyrin III + Fe2+ (R11329, EC 4.99.1.9). Catalysed by protoporphyrin/coproporphyrin ferrochelatase: Fech.
* Aminofructose 6-phosphate <=> Iminoerythrose 4-phosphate. Aminofructose 6-phosphate + D-Ribose 5-phosphate <=> Iminoerythrose 4-phosphate + Sedoheptulose 7-phosphate (R06590, EC 2.2.1.1). Catalysed by transketolase: Tktl2, Tktl1, Tkt.
* Cadaverine <=> 5-Aminopentanal. Cadaverine + H2O + Oxygen <=> 5-Aminopentanal + Ammonia + Hydrogen peroxide (R06740, EC 1.4.3.21). Catalysed by primary-amine oxidase: Aoc2, Aoc3.
* AMP <=> ADP. ADP + H2O <=> AMP + Orthophosphate (R00122, EC 3.6.1.5). Catalysed by apyrase: Entpd8, Entpd3.
* AMP <=> ADP. ATP + AMP <=> 2 ADP (R00127, EC 2.7.4.3). Catalysed by adenylate kinase: Ak6 (102914646).
* AMP <=> IMP. AMP + H2O <=> IMP + Ammonia (R00181, EC 3.5.4.6). Catalysed by AMP deaminase: Ampd1 (102902808), Ampd2 (102902904), Ampd3 (102925992).
* IMP <=> 1-(5'-Phosphoribosyl)-5-formamido-4-imidazolecarboxamide. IMP + H2O <=> 1-(5'-Phosphoribosyl)-5-formamido-4-imidazolecarboxamide (R01127, EC 3.5.4.10). Catalysed by phosphoribosylaminoimidazolecarboxamide formyltransferase / IMP cyclohydrolase: Atic (102926675).
* Xanthosine 5'-phosphate <=> Xanthine. Xanthosine 5'-phosphate + Diphosphate <=> Xanthine + 5-Phospho-alpha-D-ribose 1-diphosphate (R02142, EC 2.4.2.8). Catalysed by hypoxanthine phosphoribosyltransferase: Hprt1 (102917340).
* Xanthosine 5'-phosphate <=> Xanthosine. Xanthosine 5'-phosphate + H2O <=> Xanthosine + Orthophosphate (R02719, EC 3.1.3.5). Catalysed by 5'-nucleotidase: Nt5c (102903565), Nt5c1a (102909027), Nt5c1b (102913615), Nt5c2 (102914040), Nt5m (102919452), 102924138; 5'-nucleotidase: Nt5e (102913307).
* AMP <=> ADP. Nucleoside triphosphate + AMP <=> NDP + ADP (R00333, EC 2.7.4.10). Catalysed by nucleoside-triphosphate--adenylate kinase: Ak3 (102921995).
* L-Asparagine <=> L-Aspartate. L-Asparagine + H2O <=> L-Aspartate + Ammonia (R00485, EC 3.5.1.1). Catalysed by L-asparaginase / beta-aspartyl-peptidase: Asrgl1 (102914511).
* L-Asparagine <=> L-Aspartate. ATP + L-Aspartate + L-Glutamine + H2O <=> AMP + Diphosphate + L-Asparagine + L-Glutamate (R00578, EC 6.3.5.4). Catalysed by asparagine synthase (glutamine-hydrolysing): Asns (102920254).
* N-Acetylornithine <=> L-Ornithine. N-Acetylornithine + H2O <=> Acetate + L-Ornithine (R00669, EC 3.5.1.14). Catalysed by aminoacylase: Acy1 (102915980).
* Ethanol <=> Acetaldehyde. Ethanol + NADP+ <=> Acetaldehyde + NADPH + H+ (R00746, EC 1.1.1.2). Catalysed by alcohol dehydrogenase (NADP+): Akr1a1 (102921661).
* Ethanol <=> Acetaldehyde. Ethanol + NAD+ <=> Acetaldehyde + NADH + H+ (R00754, EC 1.1.1.1). Catalysed by S-(hydroxymethyl)glutathione dehydrogenase / alcohol dehydrogenase: 102917102; alcohol dehydrogenase 1/7: Adh7 (102918311); alcohol dehydrogenase 6: 102917683.
* 5-Phosphoribosylamine <=> 5-Phospho-alpha-D-ribose 1-diphosphate. 5-Phosphoribosylamine + Diphosphate + L-Glutamate <=> L-Glutamine + 5-Phospho-alpha-D-ribose 1-diphosphate + H2O (R01072, EC 2.4.2.14). Catalysed by amidophosphoribosyltransferase: Ppat (102927005).
* L-Leucine <=> 4-Methyl-2-oxopentanoate. L-Leucine + 2-Oxoglutarate <=> 4-Methyl-2-oxopentanoate + L-Glutamate (R01090, EC 2.6.1.42). Catalysed by branched-chain amino acid aminotransferase: Bcat1, Bcat2.
* Butanoyl-CoA <=> Crotonoyl-CoA. Butanoyl-CoA + FAD <=> FADH2 + Crotonoyl-CoA (R01175, EC 1.3.3.6, 1.3.8.1, 1.3.8.7). Catalysed by acyl-CoA oxidase: Acox1, Acox3; butyryl-CoA dehydrogenase: Acads (102907913); acyl-CoA dehydrogenase: Acadm (102907905); short-chain 2-methylacyl-CoA dehydrogenase: Acadsb (102910748).
* alpha-D-Glucose <=> beta-D-Glucose (R01602, EC 5.1.3.3). Catalysed by aldose 1-epimerase: Galm (102927450).
* beta-D-Glucose <=> beta-D-Glucose 6-phosphate. ATP + beta-D-Glucose <=> ADP + beta-D-Glucose 6-phosphate (R01600, EC 2.7.1.1, 2.7.1.2). Catalysed by hexokinase: Hk2, Hk3, Hk1, Hkdc1; glucokinase: Gck.
* beta-D-Glucose <=> beta-D-Glucose 6-phosphate. beta-D-Glucose + ADP <=> beta-D-Glucose 6-phosphate + AMP (R09086, EC 2.7.1.147). Catalysed by ADP-dependent glucokinase: Adpgk (102924694).
* alpha-D-Glucose <=> alpha-D-Glucose 6-phosphate. ATP + alpha-D-Glucose <=> ADP + alpha-D-Glucose 6-phosphate (R01786, EC 2.7.1.1, 2.7.1.2). Catalysed by hexokinase: Hk2, Hk3, Hk1, Hkdc1; glucokinase: Gck.
* (S)-3-Hydroxybutanoyl-CoA <=> Acetoacetyl-CoA. (S)-3-Hydroxybutanoyl-CoA + NAD+ <=> Acetoacetyl-CoA + NADH + H+ (R01975, EC 1.1.1.35). Catalysed by 3-hydroxyacyl-CoA dehydrogenase: Hadh (102905727); enoyl-CoA hydratase / 3-hydroxyacyl-CoA dehydrogenase / 3,2-trans-enoyl-CoA isomerase: Ehhadh (102908583).
* Bilirubin beta-diglucuronide <=> D-Urobilinogen. Bilirubin beta-diglucuronide + 2 H2O + 3 Reduced acceptor <=> D-Urobilinogen + 2 D-Glucuronate + 3 Acceptor (R04979, EC 3.2.1.31). Catalysed by beta-glucuronidase: Gusb (102910716).
* Bilirubin <=> Biliverdin. Bilirubin + NAD+ <=> Biliverdin + NADH + H+ (R02391, EC 1.3.1.24). Catalysed by biliverdin reductase: Blvra (102914468).
* Bilirubin <=> Biliverdin. Bilirubin + NADP+ <=> Biliverdin + NADPH + H+ (R02393, EC 1.3.1.24). Catalysed by biliverdin reductase: Blvra.
* Prunasin <=> Mandelonitrile. Prunasin + H2O <=> Mandelonitrile + D-Glucose (R02558, EC 3.2.1.21). Catalysed by beta-glucosidase: 102928098.
* Long-chain acyl-CoA <=> Long-chain fatty acid. Long-chain acyl-CoA + H2O <=> Long-chain fatty acid + CoA (R09450, EC 3.1.2.2). Catalysed by acyl-coenzyme A thioesterase 1/2/4: 102928873; acyl-coenzyme A thioesterase THEM4: Them4 (102917399); acyl-coenzyme A thioesterase 7: Acot7 (102904302); acyl-coenzyme A thioesterase THEM5: Them5 (102917095).
* Long-chain acyl-CoA <=> Long-chain alcohol. Long-chain acyl-CoA + 2 NADPH + 2 H+ <=> Long-chain alcohol + 2 NADP+ + CoA (R10104, EC 1.2.1.84). Catalysed by alcohol-forming fatty acyl-CoA reductase: Far1 (102906806), Far2 (102924665).
* Prunasin <=> Amygdalin. Prunasin + D-Glucose <=> Amygdalin + H2O (R02985, EC 3.2.1.21). Catalysed by beta-glucosidase: 102928098.
* (S)-3-Hydroxybutanoyl-CoA <=> Crotonoyl-CoA. (S)-3-Hydroxybutanoyl-CoA <=> Crotonoyl-CoA + H2O (R03026, EC 4.2.1.17). Catalysed by enoyl-CoA hydratase: Echs1 (102918810); enoyl-CoA hydratase / 3-hydroxyacyl-CoA dehydrogenase / 3,2-trans-enoyl-CoA isomerase: Ehhadh; enoyl-CoA hydratase / long-chain 3-hydroxyacyl-CoA dehydrogenase: Hadha (102911658).
* (S)-2-Methylbutanoyl-CoA <=> 2-Methylbut-2-enoyl-CoA. (S)-2-Methylbutanoyl-CoA + Acceptor <=> 2-Methylbut-2-enoyl-CoA + Reduced acceptor (R03172, EC 1.3.8.1, 1.3.8.5, 1.3.8.7). Catalysed by butyryl-CoA dehydrogenase: Acads; acyl-CoA dehydrogenase: Acadm; short-chain 2-methylacyl-CoA dehydrogenase: Acadsb.
* Links (S)-2-Methylbutanoyl-CoA and CoA. (S)-2-Methylbutanoyl-CoA + Enzyme N6-(dihydrolipoyl)lysine <=> CoA + [Dihydrolipoyllysine-residue (2-methylpropanoyl)transferase] S-(2-methylbutanoyl)dihydrolipoyllysine (R03174, EC 2.3.1.168). Catalysed by 2-oxoisovalerate dehydrogenase E2 component (dihydrolipoyl transacylase): Dbt (102916611).
* Lathosterol <=> 5alpha-Cholest-8-en-3beta-ol (R03353, EC 5.3.3.5). Catalysed by cholestenol Delta-isomerase: Ebp.
* 5-Phosphoribosylamine <=> 5'-Phosphoribosylglycinamide. ATP + 5-Phosphoribosylamine + Glycine <=> ADP + Orthophosphate + 5'-Phosphoribosylglycinamide (R04144, EC 6.3.4.13). Catalysed by phosphoribosylamine--glycine ligase / phosphoribosylglycinamide formyltransferase / phosphoribosylformylglycinamidine cyclo-ligase: Gart (102905603).
* 5'-Phosphoribosylglycinamide <=> 5'-Phosphoribosyl-N-formylglycinamide. 10-Formyltetrahydrofolate + 5'-Phosphoribosylglycinamide <=> Tetrahydrofolate + 5'-Phosphoribosyl-N-formylglycinamide (R04325, EC 2.1.2.2). Catalysed by phosphoribosylamine--glycine ligase / phosphoribosylglycinamide formyltransferase / phosphoribosylformylglycinamidine cyclo-ligase: Gart.
* 5'-Phosphoribosyl-N-formylglycinamide <=> 2-(Formamido)-N1-(5'-phosphoribosyl)acetamidine. ATP + 5'-Phosphoribosyl-N-formylglycinamide + L-Glutamine + H2O <=> ADP + Orthophosphate + 2-(Formamido)-N1-(5'-phosphoribosyl)acetamidine + L-Glutamate (R04463, EC 6.3.5.3). Catalysed by phosphoribosylformylglycinamidine synthase: Pfas (102904402).
* 2-(Formamido)-N1-(5'-phosphoribosyl)acetamidine <=> Aminoimidazole ribotide. ATP + 2-(Formamido)-N1-(5'-phosphoribosyl)acetamidine <=> ADP + Orthophosphate + Aminoimidazole ribotide (R04208, EC 6.3.3.1). Catalysed by phosphoribosylamine--glycine ligase / phosphoribosylglycinamide formyltransferase / phosphoribosylformylglycinamidine cyclo-ligase: Gart.
* 1-(5-Phospho-D-ribosyl)-5-amino-4-imidazolecarboxylate <=> Aminoimidazole ribotide. 1-(5-Phospho-D-ribosyl)-5-amino-4-imidazolecarboxylate <=> Aminoimidazole ribotide + CO2 (R04209, EC 4.1.1.21). Catalysed by phosphoribosylaminoimidazole carboxylase / phosphoribosylaminoimidazole-succinocarboxamide synthase: Paics (102926710).
* 1-(5-Phospho-D-ribosyl)-5-amino-4-imidazolecarboxylate <=> 1-(5'-Phosphoribosyl)-5-amino-4-(N-succinocarboxamide)-imidazole. ATP + 1-(5-Phospho-D-ribosyl)-5-amino-4-imidazolecarboxylate + L-Aspartate <=> ADP + Orthophosphate + 1-(5'-Phosphoribosyl)-5-amino-4-(N-succinocarboxamide)-imidazole (R04591, EC 6.3.2.6). Catalysed by phosphoribosylaminoimidazole carboxylase / phosphoribosylaminoimidazole-succinocarboxamide synthase: Paics.
* 1-(5'-Phosphoribosyl)-5-amino-4-(N-succinocarboxamide)-imidazole <=> 1-(5'-Phosphoribosyl)-5-amino-4-imidazolecarboxamide. 1-(5'-Phosphoribosyl)-5-amino-4-(N-succinocarboxamide)-imidazole <=> Fumarate + 1-(5'-Phosphoribosyl)-5-amino-4-imidazolecarboxamide (R04559, EC 4.3.2.2). Catalysed by adenylosuccinate lyase: Adsl (102912024).
* 1-(5'-Phosphoribosyl)-5-amino-4-imidazolecarboxamide <=> 1-(5'-Phosphoribosyl)-5-formamido-4-imidazolecarboxamide. 10-Formyltetrahydrofolate + 1-(5'-Phosphoribosyl)-5-amino-4-imidazolecarboxamide <=> Tetrahydrofolate + 1-(5'-Phosphoribosyl)-5-formamido-4-imidazolecarboxamide (R04560, EC 2.1.2.3). Catalysed by phosphoribosylaminoimidazolecarboxamide formyltransferase / IMP cyclohydrolase: Atic.
* (2S,3S)-3-Hydroxy-2-methylbutanoyl-CoA <=> 2-Methylacetoacetyl-CoA. (2S,3S)-3-Hydroxy-2-methylbutanoyl-CoA + NAD+ <=> 2-Methylacetoacetyl-CoA + NADH + H+ (R04203, EC 1.1.1.178, 1.1.1.35). Catalysed by 3-hydroxyacyl-CoA dehydrogenase: Hadh; enoyl-CoA hydratase / 3-hydroxyacyl-CoA dehydrogenase / 3,2-trans-enoyl-CoA isomerase: Ehhadh; 3-hydroxyacyl-CoA dehydrogenase / 3-hydroxy-2-methylbutyryl-CoA dehydrogenase: Hsd17b10 (102919550).
* (2S,3S)-3-Hydroxy-2-methylbutanoyl-CoA <=> 2-Methylbut-2-enoyl-CoA. (2S,3S)-3-Hydroxy-2-methylbutanoyl-CoA <=> 2-Methylbut-2-enoyl-CoA + H2O (R04204, EC 4.2.1.17). Catalysed by enoyl-CoA hydratase: Echs1; enoyl-CoA hydratase / 3-hydroxyacyl-CoA dehydrogenase / 3,2-trans-enoyl-CoA isomerase: Ehhadh; enoyl-CoA hydratase / long-chain 3-hydroxyacyl-CoA dehydrogenase: Hadha.
* Lathosterol <=> 7-Dehydrocholesterol. Lathosterol + 2 Ferrocytochrome b5 + Oxygen + 2 H+ <=> 7-Dehydrocholesterol + 2 Ferricytochrome b5 + 2 H2O (R07215, EC 1.14.19.20). Catalysed by Delta7-sterol 5-desaturase: Sc5d.
* 1,7-Dimethylxanthine <=> Caffeine. Caffeine + NADPH + Oxygen + H+ <=> 1,7-Dimethylxanthine + NADP+ + Formaldehyde + H2O (R07939, EC 1.14.14.1). Catalysed by cytochrome P450 family 1 subfamily A2: 102908284.
* 1,7-Dimethylxanthine <=> 1,7-Dimethyluric acid. 1,7-Dimethylxanthine + Oxygen + H2O <=> 1,7-Dimethyluric acid + Hydrogen peroxide (R07977, EC 1.17.3.2). Catalysed by xanthine dehydrogenase/oxidase: Xdh (102915304).
* alpha-D-Glucose <=> alpha-D-Glucose 6-phosphate. alpha-D-Glucose + ADP <=> alpha-D-Glucose 6-phosphate + AMP (R09085, EC 2.7.1.147). Catalysed by ADP-dependent glucokinase: Adpgk.
* Very-long-chain (3R)-3-hydroxyacyl-CoA <=> Very-long-chain 3-oxoacyl-CoA. Very-long-chain (3R)-3-hydroxyacyl-CoA + NADP+ <=> Very-long-chain 3-oxoacyl-CoA + NADPH + H+ (R10826, EC 1.1.1.330). Catalysed by 17beta-estradiol 17-dehydrogenase / very-long-chain 3-oxoacyl-CoA reductase: Hsd17b12 (102903822).
* Very-long-chain (3R)-3-hydroxyacyl-CoA <=> Very-long-chain trans-2,3-dehydroacyl-CoA. Very-long-chain (3R)-3-hydroxyacyl-CoA <=> Very-long-chain trans-2,3-dehydroacyl-CoA + H2O (R10827, EC 4.2.1.134). Catalysed by very-long-chain (3R)-3-hydroxyacyl-CoA dehydratase: Hacd1 (102904490), Hacd3 (102906410), Hacd4 (102912742), Hacd2 (102916383).
* Very-long-chain trans-2,3-dehydroacyl-CoA <=> Very-long-chain acyl-CoA. Very-long-chain acyl-CoA + NADP+ <=> Very-long-chain trans-2,3-dehydroacyl-CoA + NADPH + H+ (R10828, EC 1.3.1.93). Catalysed by very-long-chain enoyl-CoA reductase: Tecr (102927678).
* UDP-glucose <=> D-Glucose 1-phosphate. UDP-glucose + H2O <=> UMP + D-Glucose 1-phosphate (R00287, EC 3.6.1.9). Catalysed by ectonucleotide pyrophosphatase/phosphodiesterase family member 1/3: Enpp1 (102908682), Enpp3 (102908998).
* UDP-glucose <=> D-Glucose 1-phosphate. UTP + D-Glucose 1-phosphate <=> Diphosphate + UDP-glucose (R00289, EC 2.7.7.9). Catalysed by UTP--glucose-1-phosphate uridylyltransferase: Ugp2 (102921602).
* UDP-glucose <=> Amylose. UDP-glucose + Amylose <=> UDP + Amylose (R00292, EC 2.4.1.11). Catalysed by glycogen synthase: Gys2 (102907523), Gys1 (102924877); glycogenin: Gyg1 (102912525).
* D-Fructose <=> D-Fructose 6-phosphate. ATP + D-Fructose <=> ADP + D-Fructose 6-phosphate (R00760, EC 2.7.1.1). Catalysed by hexokinase: Hk2, Hk3, Hk1, Hkdc1.
* Sucrose <=> D-Fructose. Sucrose + H2O <=> D-Fructose + D-Glucose (R00801, EC 3.2.1.10, 3.2.1.20, 3.2.1.48). Catalysed by sucrase-isomaltase: Si (102926678); maltase-glucoamylase: 102915457; lysosomal alpha-glucosidase: Gaa (102912389); neutral alpha-glucosidase C: Ganc (102929007).
* (S)-3-Methyl-2-oxopentanoic acid + Enzyme N6-(lipoyl)lysine <=> [Dihydrolipoyllysine-residue (2-methylpropanoyl)transferase] S-(2-methylbutanoyl)dihydrolipoyllysine + CO2 (R04225, EC 1.2.4.4). Catalysed by 2-oxoisovalerate dehydrogenase E1 component subunit alpha: Bckdha (102903950); 2-oxoisovalerate dehydrogenase E1 component subunit beta: Bckdhb (102909103).
* Episterol + 2 Ferrocytochrome b5 + Oxygen + 2 H+ <=> 5,7,24(28)-Ergostatrienol + 2 Ferricytochrome b5 + 2 H2O (R07505). Catalysed by Delta7-sterol 5-desaturase: Sc5d.
* Enzyme N6-(dihydrolipoyl)lysine + NAD+ <=> Enzyme N6-(lipoyl)lysine + NADH + H+ (R07618, EC 1.8.1.4). Catalysed by dihydrolipoyl dehydrogenase: Dld.

Other genes on the map:
* Bpnt2 (102917397): Golgi-resident PAP phosphatase [K15759; EC 3.1.3.7]

Modules complete in this genome:
* C10-C20 isoprenoid biosynthesis, non-plant eukaryotes (M00367)
* Heme biosynthesis, animals and fungi, glycine => heme (M00868)
